L-lysine biosynthesis I in an organism or community that the file does not name
Subsystem of Leptolyngbya_sp.O-77 (paromita98/RECONSTRUCTION-OF-GENOME-SCALE-METABOLIC-MODEL), a genome-scale metabolic model of an organism or community that the file does not name. It holds 8 reactions and 6 genes.

1. ATP:L-aspartate 4-phosphotransferase, EC 2.7.2.4
   ATP + L-Aspartate <-> ADP + 4-Phospho-L-aspartate  (cytosol)

2. L-Aspartate-4-semialdehyde:NADP+ oxidoreductase (phosphorylating), EC 1.2.1.11
   Phosphate + NADP + L-Aspartate4-semialdehyde <-> H+ + NADPH + 4-Phospho-L-aspartate  (cytosol)
   Genes: NZ_AP017367_1_4142046_4141057

3. L-Aspartate-4-semialdehyde hydro-lyase (adding pyruvate and cyclizing), EC 4.3.3.7, 4.2.1.52
   Pyruvate + L-Aspartate4-semialdehyde -> H2O + H+ + (2S,4S)-4-Hydroxy-2,3,4,5-tetrahydrodipicolinate  (cytosol)
   Genes: NZ_AP017367_1_4140979_4140122

4. 2,3,4,5-Tetrahydrodipicolinate:NAD+ oxidoreductase, EC 1.17.1.8, 1.3.1.26
   H+ + NADH + (2S,4S)-4-Hydroxy-2,3,4,5-tetrahydrodipicolinate -> H2O + NAD + tetrahydrodipicolinate  (cytosol)
   Genes: NZ_AP017367_1_2345135_2344329

5. 2,3,4,5-Tetrahydrodipicolinate:NADP+ oxidoreductase, EC 1.17.1.8, 1.3.1.26
   H+ + NADPH + (2S,4S)-4-Hydroxy-2,3,4,5-tetrahydrodipicolinate -> H2O + NADP + tetrahydrodipicolinate  (cytosol)
   Genes: NZ_AP017367_1_2345135_2344329

6. LL-2,6-Diaminoheptanedioate 2-epimerase, EC 5.1.1.7
   LL-2,6-Diaminopimelate <-> meso-2,6-Diaminopimelate  (cytosol)
   Genes: NZ_AP017367_1_2396385_2395546

7. meso-2,6-diaminoheptanedioate carboxy-lyase (L-lysine-forming), EC 4.1.1.20
   H+ + meso-2,6-Diaminopimelate -> CO2 + L-Lysine  (cytosol)
   Genes: NZ_AP017367_1_778678_779964

8. N-Succinyl-L-2,6-diaminoheptanedioate:2-oxoglutarate amino-transferase, EC 2.6.1.17
   2-Oxoglutarate + N-Succinyl-L-2,6-diaminopimelate <-> L-Glutamate + N-Succinyl-L-2-amino-6-oxopimelate  (cytosol)
   Genes: NZ_AP017367_1_4855117_4853894

Genes: NZ_AP017367_1_778678_779964, NZ_AP017367_1_4142046_4141057, NZ_AP017367_1_4140979_4140122, NZ_AP017367_1_2396385_2395546, NZ_AP017367_1_2345135_2344329, NZ_AP017367_1_4855117_4853894